A KEGG organism pathway
Organism: Sulfolobus acidocaldarius DSM 639 (Prokaryotes > Archaea > Thermoproteota > Sulfolobus)
Derived from the reference map by orthology, which does not show that the pathway is active here.

Reaction sequence 1 (genes listed for only part of it)
1. Pyruvate => (R)-2-Methylmalate. Reaction R07399. No gene is listed for this step.
2. (R)-2-Methylmalate <=> 2-Methylmaleate. (R)-2-Methylmalate <=> 2-Methylmaleate + H2O (R03896, EC 4.2.1.35). Catalysed by 3-isopropylmalate/(R)-2-methylmalate dehydratase large subunit: leu2 (Saci_0253); 3-isopropylmalate/(R)-2-methylmalate dehydratase small subunit: leuD (Saci_0252).
3. 2-Methylmaleate <=> D-erythro-3-Methylmalate. 2-Methylmaleate + H2O <=> D-erythro-3-Methylmalate (R03898, EC 4.2.1.35). Catalysed by 3-isopropylmalate/(R)-2-methylmalate dehydratase large subunit: leu2; 3-isopropylmalate/(R)-2-methylmalate dehydratase small subunit: leuD.
4. D-erythro-3-Methylmalate <=> 2-Oxobutanoate. 2-Oxobutanoate + CO2 + NADH + H+ <=> D-erythro-3-Methylmalate + NAD+ (R00994, EC 1.1.1.85). Catalysed by 3-isopropylmalate dehydrogenase: leuB (Saci_0600).

Further reactions
- Pyruvate => (S)-2-Acetolactate. (S)-2-Acetolactate + CO2 <=> 2 Pyruvate (R00226, EC 2.2.1.6). Catalysed by acetolactate synthase I/II/III large subunit: Saci_1137, Saci_1561, ilvB (Saci_2281).
- Itaconate <=> Itaconyl-CoA. ATP + Itaconate + CoA <=> ADP + Orthophosphate + Itaconyl-CoA (R02404, EC 6.2.1.5). Catalysed by succinyl-CoA synthetase alpha subunit: Saci_1266; succinyl-CoA synthetase beta subunit: sucC (Saci_1265).

The pathway described above: C5-Branched dibasic acid metabolism - Sulfolobus acidocaldarius DSM 639
KEGG pathway sai00660
Class: Metabolism > Carbohydrate metabolism
